Arginine and proline metabolism in an organism or community that the file does not name
Subsystem of Model Exported from COBRA Toolbox (emilpaulitz/PCM), a genome-scale metabolic model of an organism or community that the file does not name. It holds 29 reactions and 60 genes.

reaction | equation | compartment | EC | gene rule | PMID
R01251: L-proline:NADP+ 5-oxidoreductase | NADP+ + L-Proline <=> NADPH + 2 H+, proton + (S)-1-pyrroline-5-carboxylate | chloroplast | 1.5.1.2 | - | -
R01086: 2-(Nomega-L-arginino)succinate arginine-lyase (fumarate-forming) | N-(L-Arginino)succinate <=> L-Arginine + 2 H+, proton + Fumarate | chloroplast | 4.3.2.1 | - | -
R00558: L-arginine,NADPH:oxygen oxidoreductase (N-(omega)-hydroxyarginine-forming) | NADPH + O2, oxygen + L-Arginine + H+, proton => H2O, water + NADP+ + N(omega)-Hydroxyarginine | chloroplast | 1.14.13.39 | LOC117849152 | -
R00256: L-glutamine amidohydrolase | H2O, water + Glutamine => Ammonia + Glutamate | chloroplast | 1.4.7.1, 2.6.1.85, 6.3.4.2, 6.3.5.5 | LOC117835130 or LOC117843736 or LOC117848374 or LOC117852983 or LOC117859016 or lcl_NC_048264.1_prot_XP_034580309.1_4758 or lcl_NC_048267.1_prot_XP_034596602.1_3114 | -
R00258: L-alanine:2-oxoglutarate aminotransferase | alpha-Ketoglutarate, 2-Oxoglutarate + L-Alanine <=> Pyruvate + Glutamate | chloroplast | 2.6.1.2 | lcl_NC_048264.1_prot_XP_034581798.1_67 | -
R08197: L-arginine:pyruvate aminotransferase | Pyruvate + L-Arginine + H+, proton => L-Alanine + 5-Guanidino-2-oxopentanoate | chloroplast | 2.6.1.84 | lcl_NC_048265.1_prot_XP_034586352.1_2839 or lcl_NC_048268.1_prot_XP_034601698.1_1105 | -
R00355: L-Aspartate:2-oxoglutarate aminotransferase | alpha-Ketoglutarate, 2-Oxoglutarate + Aspartate <=> Glutamate + Oxaloacetate | chloroplast | 2.6.1.1 | LOC117841403 or LOC117851002 or lcl_NC_048263.1_prot_XP_034577649.1_4085 | -
R02282: N2-Acetyl-L-ornithine:L-glutamate N-acetyltransferase | Glutamate + H+, proton + N-Acetylornithine => L-Ornithine + N-Acetyl-L-glutamate | chloroplast | 2.3.1.35 | LOC117840639 | -
R01398: Carbamoyl-phosphate:L-ornithine carbamoyltransferase | L-Ornithine + Carbamoyl phosphate <=> Orthophosphate + L-Citrulline | chloroplast | 2.1.3.3 | LOC117834744 | -
R01954: L-Citrulline:L-aspartate ligase (AMP-forming) | Adenosine 5-triphosphate + Aspartate + L-Citrulline => Diphosphate, Pyrophosphate + Adenosine 5-monophosphate + N-(L-Arginino)succinate | chloroplast | 6.3.4.5 | LOC117849928 | -
R00551: L-arginine amidinohydrolase | H2O, water + L-Arginine <=> L-Ornithine + Urea | chloroplast | 3.5.3.1 | lcl_NC_048269.1_prot_XP_034605372.1_88 | -
R00667: L-ornithine:2-oxo-acid aminotransferase | alpha-Ketoglutarate, 2-Oxoglutarate + L-Ornithine + H+, proton <=> Glutamate + L-glutamic | chloroplast | 2.6.1.13 | lcl_NC_048265.1_prot_XP_034587706.1_2888 | -
R02283: N2-Acetyl-L-ornithine:2-oxoglutarate aminotransferase | alpha-Ketoglutarate, 2-Oxoglutarate + H+, proton + N-Acetylornithine <=> Glutamate + N-Acetyl-L-glutamate 5-semialdehyde | chloroplast | 2.6.1.11 | LOC117850888 | -
R00259: acetyl-CoA:L-glutamate N-acetyltransferase | [FA0705] CoA 2:0 [Acetyl coenzyme A] + Glutamate + H+, proton <=> CoA + N-Acetyl-L-glutamate | chloroplast | 2.3.1.1 | LOC117840639 or LOC117842490 | -
R02649: ATP:N-acetyl-L-glutamate 5-phosphotransferase | Adenosine 5-triphosphate + H+, proton + N-Acetyl-L-glutamate <=> Adenosine 5-diphosphate + N-Acetyl-L-glutamate 5-phosphate | chloroplast | 2.7.2.8 | LOC117862460 or LOC117865379 | -
R03443: N-acetyl-L-glutamate-5-semialdehyde:NADP+ 5-oxidoreductase (phosphrylating) | NADP+ + Orthophosphate + H+, proton + N-Acetyl-L-glutamate 5-semialdehyde <=> NADPH + N-Acetyl-L-glutamate 5-phosphate | chloroplast | 1.2.1.38 | LOC117839750 | -
R05052: L-erythro-4-hydroxyglutamate:2-oxoglutarate aminotransferase | alpha-Ketoglutarate, 2-Oxoglutarate + H+, proton + L-erythro-4-Hydroxyglutamate <=> Glutamate + (4R)-4-Hydroxy-2-oxoglutarate | chloroplast | 2.6.1.1 | LOC117841403 or LOC117851002 or lcl_NC_048263.1_prot_XP_034577649.1_4085 | -
R00243: L-glutamate:NAD+ oxidoreductase (deaminating) | H2O, water + NAD+ + Glutamate <=> NADH + Ammonia + alpha-Ketoglutarate, 2-Oxoglutarate + H+, proton | chloroplast | 1.4.1.14, 1.4.1.2, 1.4.1.3 | lcl_NC_048267.1_prot_XP_034596602.1_3114 | -
R03314: (spontaneous) | L-glutamic <=> H2O, water + H+, proton + (S)-1-pyrroline-5-carboxylate | chloroplast | - | - | -
CBPS_h: CBP synthase | H2O, water + 2 Adenosine 5-triphosphate + Glutamine + Bicarbonate => 2 Adenosine 5-diphosphate + Orthophosphate + Glutamate + 2 H+, proton + Carbamoyl phosphate | chloroplast | 6.3.5.5 | lcl_NC_048267.1_prot_XP_034598072.1_2379 and At3g27740 | -
R00557: L-arginine,NADPH:oxygen oxidoreductase (nitric-oxide-forming) | 3 NADPH + 4 O2, oxygen + 2 L-Arginine + 3 H+, proton => 4 H2O, water + 3 NADP+ + 2 L-Citrulline + 2 Nitric oxide | chloroplast | 1.14.13.39 | LOC117849152 | -
R00149: carbon-dioxide:ammonia ligase (ADP-forming,carbamate-phosphorylating) | H2O, water + 2 Adenosine 5-triphosphate + CO2, carbon dioxide + Ammonia => 2 Adenosine 5-diphosphate + Orthophosphate + 3 H+, proton + Carbamoyl phosphate | chloroplast | 6.3.4.16 | lcl_NC_048267.1_prot_XP_034598072.1_2379 | -
R00111: N-(omega)-Hydroxyarginine,NADPH:oxygen oxidoreductase (nitric-oxide-forming) | NADPH + 2 O2, oxygen + H+, proton + 2 N(omega)-Hydroxyarginine => 2 H2O, water + NADP+ + 2 L-Citrulline + 2 Nitric oxide | chloroplast | 1.14.13.39 | LOC117849152 | -
R01157: agmatine amidinohydrolase | H2O, water + Agmatine => Urea + Putrescine | chloroplast | 3.5.3.11 | lcl_NC_048269.1_prot_XP_034605372.1_88 | -
R03180: 4-guanidinobutanamide amidohydrolase | H2O, water + H+, proton + 4-Guanidinobutanamide => Ammonia + 4-Guanidinobutanoate | chloroplast | 3.5.1.4 | GRMZM2G022192_T01.CDS or GRMZM5G819320_T01.CDS or GRMZM2G022192_T03.CDS or GRMZM5G819320_T02.CDS or GRMZM2G022192_T02.CDS or GRMZM2G443495_T02.CDS or GRMZM2G053466_T07.CDS or GRMZM2G169087_T01.CDS or GRMZM2G117614_T01.CDS or GRMZM2G053466_T08.CDS or GRMZM2G117614_T04.CDS or GRMZM2G111309_T01.CDS or GRMZM2G053466_T04.CDS or GRMZM2G443495_T04.CDS or GRMZM2G443495_T05.CDS or GRMZM2G159542_T02.CDS or GRMZM2G117614_T03.CDS or GRMZM2G443495_T01.CDS or GRMZM2G053466_T03.CDS or GRMZM2G159542_T01.CDS or GRMZM2G053466_T01.CDS or GRMZM2G053466_T02.CDS or GRMZM2G103825_T01.CDS or GRMZM2G023023_T01.CDS or GRMZM2G053466_T06.CDS or GRMZM2G443495_T03.CDS or GRMZM2G117614_T02.CDS or GRMZM2G053466_T05.CDS | -
R07419: 4-(gamma-L-glutamylamino)butanoate amidohydrolase | H2O, water + 4-(L-gamma-Glutamylamino)butanoate => Glutamate + H+, proton + 4-Aminobutanoate | chloroplast | 3.5.1.94 | Potri.T063800 or Potri.010G120600 or Potri.017G118600 | -
R00669: N2-acetyl-L-ornithine amidohydrolase | H2O, water + N-Acetylornithine => Acetate + L-Ornithine + H+, proton | chloroplast | 3.5.1.14, 3.5.1.16 | Potri.001G143200 or Potri.003G091100 | -
R00471: 4-hydroxy-2-oxoglutarate glyoxylate-lyase (pyruvate-forming) | (4R)-4-Hydroxy-2-oxoglutarate => Pyruvate + H+, proton + Glyoxylate | chloroplast | 4.1.3.16 | unknown gene | -
R02894: D-proline:oxygen oxidoreductase | O2, oxygen + D-Proline => Hydrogen peroxide + 1-Pyrroline-2-carboxylate | chloroplast | 1.4.3.3 | lcl_NC_048264.1_prot_XP_034579984.1_453 | -